One subsystem of Path2Models BMID000000140416, a genome-scale metabolic model of Methanocorpusculum labreanum (strain ATCC 43576 / DSM 4855 / Z): 1 reaction and 2 genes.
The model assigns no subsystems; reactions are grouped by the KEGG pathway of their KEGG reaction, so a group may be only a fragment of its pathway. Arrows are two-way because the pipeline did not curate directions.

- 2 H(+) + reduced ferredoxin + H2O + ATP + acetylene ⇌ oxidized ferredoxin + ADP + phosphate + ethene in the intracellular. reduced ferredoxin:acetylene oxidoreductase (ATP-hydrolysing) (EC 1.18.6.1), encoded by cfbC or MLAB_RS05515. KEGG R05496.

Genes: cfbC, MLAB_RS05515

Subsystem: Chloroalkane and chloroalkene degradation